One subsystem of SRR9220730.asm1 (Gibbons-Lab/2021_microbiome_course_data), a genome-scale metabolic model of an organism or community that the file does not name: 3 reactions and 2 genes.
The model file names no subsystems; reactions are grouped by the subsystem or pathway that their identifiers have in BiGG, VMH, KEGG or MetaCyc, so a group may be only a fragment of its pathway.

1. 3-Aminopropanoate 2-oxoglutarate aminotransferase
   2-Oxoglutarate + Beta-Alanine <=> L-Glutamate + Malonate semialdehyde  (cytosol)
   Genes: k141_70_27

2. MSADC
   H+ + Malonate semialdehyde <=> Acetaldehyde + CO2  (cytosol)

3. Aspartate 4-decarboxylase, EC 4.1.1.12
   L-Aspartate + H+ => L-Alanine + CO2  (cytosol)
   Genes: k141_33_4

Genes: k141_70_27, k141_33_4

Subsystem: Alanine, aspartate and glutamate metabolism